One subsystem of MIT1002_PriorityList_SEED_model (C-CoMP-STC/GEM-mit1002), a genome-scale metabolic model of Alteromonas macleodii: 3 reactions and 13 genes.
The model file names no subsystems; reactions are grouped by the subsystem or pathway that their identifiers have in BiGG, VMH, KEGG or MetaCyc, so a group may be only a fragment of its pathway.

1. hydrogen-sulfide:NADP+ oxidoreductase, EC 1.8.1.2, 1.8.2.2
   3 H2O + 3 NADP + H2S <-> 3 NADPH + 3 H+ + Sulfite  (cytosol_0)
   Genes: MIT1002_00999 or MIT1002_03380 or MIT1002_03379 or MIT1002_03709 or MIT1002_04127

2. thiosulfate:cyanide sulfurtranserase, EC 2.8.1.1
   HCN + H2S2O3 <-> H+ + Sulfite + Thiocyanate  (cytosol_0)
   Genes: MIT1002_03146 or MIT1002_00065 or MIT1002_00488

3. adenosine 3 5 bisphosphate sulfite oxidized thioredoxin oxidoreductase 3 phosphoadenosine 5 phosphosulfate forming, EC 1.8.4.8
   3-phosphoadenylylsulfate + trdrd -> Adenosine 3-5-bisphosphate + H+ + Sulfite + trdox  (cytosol_0)
   Genes: MIT1002_01306 or MIT1002_02212 or MIT1002_03378 or MIT1002_00529 or MIT1002_00516

Subsystem: Sulfur metabolism